Pyrimidine metabolism in Homo sapiens
Subsystem of blankName (saracardoso/Metabolic_Models), a genome-scale metabolic model of Homo sapiens. It holds 73 reactions and 75 genes.

- ADP + CTP ⇌ ATP + CDP in the mitochondria. MAR04030 (EC 2.7.4.6), encoded by NME1-NME2 or NME3 or NME4 or NME5 or NME7 or NME6 or NME1 or NME2. PMID 132087. Rhea 25240, 25237; KEGG R00570; MetaNetX MNXR101936.
- ADP + dCTP → ATP + dCDP in the cytosol. MAR04670 (EC 2.7.4.6), encoded by NME1-NME2 or NME3 or NME4 or NME5 or NME7 or NME6 or NME1 or NME2. PMID 11768308, 2546816, 2832402. Rhea 27681, 27678; KEGG R02326; MetaNetX MNXR101939. Closed in the default model.
- ADP + dCDP ⇌ ATP + dCMP in the cytosol. MAR04512 (EC 2.7.4.14), encoded by CMPK1. PMID 10462544, 11912132. Rhea 25097, 25094; KEGG R01665; MetaNetX MNXR97053.
- dCMP + H2O → deoxycytidine + Pi in the cytosol. MAR04510 (EC 3.1.3.5), encoded by ACP3 or NT5C2 or NT5C1A or NT5C3A or NT5C or NT5E or NT5C3B or RBAK or NT5C1B or NT5M or NT5C1B-RDH14. PMID 11690631, 17405878, 6284244, 7999131. KEGG R01664; MetaNetX MNXR102033. Closed in the default model.
- ATP + deoxycytidine → ADP + dCMP + H+ in the cytosol. MAR04513 (EC 2.7.1.74), encoded by DCK. PMID 12036920, 1657002, 213049, 8399394, 9342341, 9593124. KEGG R01666; MetaNetX MNXR95433.
- deoxycytidine + H2O → deoxyuridine + NH3 in the cytosol. MAR04514 (EC 3.5.4.14), encoded by AICDA or CDA. KEGG R02485; MetaNetX MNXR97207. Closed in the default model.
- deoxyuridine + dGTP → dGDP + dUMP + H+ in the cytosol. MAR06623 (EC 2.7.1.21), encoded by TK1. PMID 11812127. MetaNetX MNXR103518.
- dUMP + H2O → deoxyuridine + Pi in the cytosol. MAR04642 (EC 3.1.3.-), encoded by NT5C or NT5M. KEGG R02102; MetaNetX MNXR102028. Closed in the default model.
- 5,10-methylene-THF + dUMP ⇌ dihydrofolate + dTMP in the cytosol. MAR04644 (EC 2.1.1.45), encoded by TYMS. PMID 15375535, 15992031, 34155, 3567221, 8621617. Rhea 12107, 12104; KEGG R02101; MetaNetX MNXR104889.
- dTMP + H2O → Pi + thymidine in the cytosol. MAR04056 (EC 3.1.3.5, 3.1.3.35), encoded by ACP3 or NT5C2 or NT5C1A or NT5C3A or NT5C or NT5E or NT5C3B or RBAK or NT5C1B or NT5M or NT5C1B-RDH14. PMID 14235544, 15262124, 15990964. Rhea 11081, 11080; KEGG R01569; MetaNetX MNXR102035. Closed in the default model.
- 2-deoxy-D-ribose-1-phosphate + thymine ⇌ Pi + thymidine in the cytosol. MAR04485 (EC 2.4.2.1, 2.4.2.4), encoded by TYMP or PNP. PMID 15262124, 15990964. KEGG R01570; MetaNetX MNXR104887.
- ADP + dTDP ⇌ ATP + dTMP in the cytosol. MAR04637 (EC 2.7.4.12, 2.7.4.9), encoded by DTYMK. PMID 8845311. Rhea 13520, 13517; KEGG R02094; MetaNetX MNXR97804.
- ATP + dUDP → ADP + dUTP in the mitochondria. MAR04675 (EC 2.7.4.6), encoded by NME1-NME2 or NME3 or NME4 or NME5 or NME7 or NME6 or NME1 or NME2. PMID 132087. Rhea 28583, 28582; KEGG R02331; MetaNetX MNXR101938. Closed in the default model.
- dUTP + H2O → dUMP + H+ + PPi in the mitochondria. MAR04643 (EC 3.6.1.23, 3.6.1.19), encoded by ITPA or DUT. PMID 8631816. Rhea 10249, 10248; KEGG R02100; MetaNetX MNXR97822.
- dUTP + H2O + oxidized thioredoxin ⇌ thioredoxin + UTP in the mitochondria. MAR06621 (EC 1.17.4.1), encoded by (RRM2B and TXN2 and RRM1 and RRM2) or (RRM2B and TXN and RRM1 and RRM2). PMID 6997299, 8483833. KEGG R02023.
- thioredoxin + UTP → dUTP + H2O + oxidized thioredoxin in the mitochondria. Ribonucleoside-Diphosphate Reductase (EC 1.17.4.1), no gene assigned. PMID 6997299, 8483833. Closed in the default model.
- dADP + dTTP → dATP + dTDP in the mitochondria. MAR06615 (EC 2.7.4.6), encoded by NME1-NME2 or NME3 or NME4 or NME5 or NME7 or NME6 or NME1 or NME2. PMID 3026468. MetaNetX MNXR103447. Closed in the default model.
- dADP + dTDP ⇌ dATP + dTMP in the mitochondria. MAR06612 (EC 2.7.4.9), encoded by DTYMK. PMID 8024690. MetaNetX MNXR103446.
- dTMP + H2O → Pi + thymidine in the mitochondria. MAR04484 (EC 3.1.3.5, 3.1.3.35), encoded by ACP3 or NT5C2 or NT5C1A or NT5C3A or NT5C or NT5E or NT5C3B or RBAK or NT5C1B or NT5M or NT5C1B-RDH14. PMID 14235544, 15262124, 15990964. Rhea 11081, 11080; KEGG R01569; MetaNetX MNXR102035. Closed in the default model.
- ATP + dTMP → ADP + dTDP in the mitochondria. DTMP Kinase in Mitochondria, encoded by DTYMK. PMID 17403938. Rhea 13518, 13517; MetaNetX MNXR97804. Closed in the default model.
- dADP + dTTP → dATP + dTDP in the nucleus. MAR06616 (EC 2.7.4.6), encoded by NME1-NME2 or NME3 or NME4 or NME5 or NME7 or NME6 or NME1 or NME2. PMID 3026468. MetaNetX MNXR103447. Closed in the default model.
- 2-methyl-3-oxopropanoate + alanine ⇌ D-3-amino-isobutanoate + pyruvate in the mitochondria. MAR03793 (EC 2.6.1.40), encoded by AGXT2. PMID 5773299. KEGG R02050; MetaNetX MNXR107287, MNXR97068.
- H+ + NADPH + oxidized thioredoxin → NADP+ + thioredoxin in the cytosol. MAR03931 (EC 1.8.1.9), encoded by TXNRD2 or TXNRD3 or TXNRD1. PMID 10462449, 11060283, 15110392. KEGG R02016; MetaNetX MNXR104766.
- ADP + UDP ⇌ ATP + UMP in the cytosol. MAR04008 (EC 2.7.4.14, 2.7.4.4), encoded by CMPK1. PMID 10462544, 11912132, 132087, 7581800, 8867780. Rhea 24403, 24400; KEGG R00158; MetaNetX MNXR105118.
- H2O + UMP → Pi + uridine in the cytosol. MAR03970 (EC 3.1.3.5), encoded by NT5C2 or NT5C1A or NT5C3A or NT5C or NT5E or NT5C3B or NT5C1B or NT5M or NT5C1B-RDH14. Rhea 29360, 29359; KEGG R00963; MetaNetX MNXR102032. Closed in the default model.
- ITP + uridine → H+ + IDP + UMP in the cytosol. MAR03969 (EC 2.7.1.48), encoded by UCK1 or UCK2. KEGG R00970; MetaNetX MNXR105164. Closed in the default model.
- Pi + uridine ⇌ ribose-1-phosphate + uracil in the cytosol. MAR04579 (EC 2.4.2.3), encoded by UPP2 or UPP1. PMID 8339277. KEGG R01876; MetaNetX MNXR103377.
- PRPP + uracil → PPi + UMP in the cytosol. MAR04343 (EC 2.4.2.9), encoded by UPRT. KEGG R00966.
- ATP + uridine → ADP + H+ + UMP in the cytosol. MAR05299 (EC 2.7.1.48), encoded by UCK1 or UCK2 or UCKL1. PMID 11306702, 9923963. Rhea 16826, 16825; KEGG R00964; MetaNetX MNXR105162. Closed in the default model.
- dUTP + uridine → dUDP + H+ + UMP in the cytosol. MAR05352 (EC 2.7.1.48), encoded by UCK1 or UCK2 or UCKL1. PMID 11306702, 11494055, 64250, 9923963. KEGG R02332; MetaNetX MNXR97823. Closed in the default model.
- ADP + dUTP ⇌ ATP + dUDP in the cytosol. MAR04673 (EC 2.7.4.6), encoded by NME1-NME2 or NME3 or NME4 or NME5 or NME7 or NME6 or NME1 or NME2. PMID 132087. Rhea 28585, 28582; KEGG R02331; MetaNetX MNXR101938.
- 2 ATP + glutamine + H2O + HCO3- → 2 ADP + carbamoyl-phosphate + glutamate + 2 H+ + Pi in the cytosol. MAR04034 (EC 6.3.5.5), encoded by CAD. PMID 2472341, 29209, 8089153. KEGG R00575; MetaNetX MNXR96485. Closed in the default model.
- H+ + N-carbamoyl-L-aspartate + Pi ⇌ aspartate + carbamoyl-phosphate in the cytosol. MAR04050 (EC 2.1.3.2), encoded by CAD. PMID 13319326, 29209. KEGG R01397; MetaNetX MNXR96080.
- H+ + orotidine-5-phosphate → CO2 + UMP in the cytosol. MAR04036 (EC 4.1.1.23), encoded by UMPS. PMID 856170, 8631878, 9042911. KEGG R00965; MetaNetX MNXR102190. Closed in the default model.
- H2O + UDP → H+ + Pi + UMP in the endoplasmic reticulum. MAR04059 (EC 3.6.1.5, 3.6.1.6), encoded by ENTPD2 or ENTPD1 or ENTPD3 or CANT1 or ENTPD5 or ENTPD8 or ENTPD4 or ENTPD6. PMID 10858452. Rhea 64877, 64876; KEGG R00155; MetaNetX MNXR101931.
- H2O + UDP → H+ + Pi + UMP in the extracellular. MAR04060 (EC 3.6.1.5, 3.6.1.6), encoded by ENTPD2 or ENTPD1 or ENTPD3 or CANT1 or ENTPD5 or ENTPD8 or ENTPD4 or ENTPD6. PMID 10858452. Rhea 64877, 64876; KEGG R00155; MetaNetX MNXR101931. Closed in the default model.
- H2O + UDP-glucose → glucose-1-phosphate + 2 H+ + UMP in the cytosol. MAR04127 (EC 3.6.1.8, 3.6.1.9, 3.6.1.45), encoded by ENPP3 or NUDT14 or ENPP1. PMID 11579996, 11946484, 12429023, 12846830, 1315502, 2822037, 2848456, 3001038, 4403504, 7532398, 7860751, 8001561. KEGG R00287; MetaNetX MNXR105070. Closed in the default model.
- CMP + H2O → cytidine + Pi in the cytosol. MAR04177 (EC 3.1.3.5), encoded by ACP3 or NT5C2 or NT5C1A or NT5C3A or NT5C or NT5E or NT5C3B or RBAK or NT5C1B or NT5M or NT5C1B-RDH14. PMID 7479738. Rhea 29368, 29367; KEGG R00511; MetaNetX MNXR102034. Closed in the default model.
- cytidine + GTP → CMP + GDP + H+ in the cytosol. MAR04182 (EC 2.7.1.-), encoded by FAM20B or FN3KRP or NOL9 or FN3K or FGGY. Rhea 28163, 28162; KEGG R00517. Closed in the default model.
- cytidine + H2O → NH3 + uridine in the cytosol. MAR04580 (EC 3.5.4.5), encoded by AICDA or CDA or APOBEC4. PMID 17066440, 17560270, 17640070, 17672864, 18306229. KEGG R01878; MetaNetX MNXR97039. Closed in the default model.
- cytidine + dUTP → CMP + dUDP + H+ in the cytosol. MAR04676 (EC 2.7.1.48), encoded by UCK1 or UCK2 or UCKL1. PMID 11306702, 9923963. KEGG R02372; MetaNetX MNXR97821. Closed in the default model.
- CMP + H2O → cytidine + Pi in the extracellular. MAR04179 (EC 3.1.3.5), encoded by ACP3 or NT5C2 or NT5C1A or NT5C3A or NT5C or NT5E or NT5C3B or RBAK or NT5C1B or NT5M or NT5C1B-RDH14. PMID 7479738. Rhea 29368, 29367; KEGG R00511; MetaNetX MNXR102034. Closed in the default model.
- CTP + H2O → CDP + H+ + Pi in the extracellular. MAR04192 (EC 3.6.1.5), encoded by ENTPD1 or ENTPD3 or ENTPD8. PMID 15652174, 16752921, 17095758. Rhea 29388, 29387; KEGG R00569; MetaNetX MNXR102045.
- CDP + H2O → CMP + H+ + Pi in the extracellular. MAR04183 (EC 3.6.1.5), encoded by ENTPD1 or ENTPD3 or ENTPD8. PMID 15652174, 16752921, 17095758. Rhea 64881, 64880; KEGG R00514; MetaNetX MNXR96559. Closed in the default model.
- H+ + PEP + UDP → pyruvate + UTP in the cytosol. MAR04210 (EC 2.7.1.40), encoded by PKM or PKLR. PMID 1009117, 7154942. Rhea 56950, 56948; KEGG R00659; MetaNetX MNXR103372.
- dTDP + H+ + PEP ⇌ dTTP + pyruvate in the cytosol. MAR06627 (EC 2.7.1.40), encoded by PKM or PKLR. PMID 8967971, 10585400.
- dADP + dTTP → dATP + dTDP in the cytosol. MAR06614 (EC 2.7.4.6), encoded by NME1-NME2 or NME3 or NME4 or NME5 or NME7 or NME6 or NME1 or NME2. PMID 3026468. MetaNetX MNXR103447. Closed in the default model.
- ADP + dTTP → ATP + dTDP in the cytosol. MAR04635 (EC 2.7.4.6), encoded by NME1-NME2 or NME3 or NME4 or NME5 or NME7 or NME6 or NME1 or NME2. PMID 132087. Rhea 27685, 27682; KEGG R02093; MetaNetX MNXR101937. Closed in the default model.
- ADP + UTP → ATP + UDP in the cytosol. MAR04006 (EC 2.7.4.6), encoded by NME1-NME2 or NME3 or NME4 or NME5 or NME7 or NME6 or NME1 or NME2. PMID 132087. Rhea 25101, 25098; KEGG R00156; MetaNetX MNXR101935. Closed in the default model.
- ATP + NH3 + UTP → ADP + CTP + H+ + Pi in the cytosol. MAR04032 (EC 6.3.4.2), encoded by CTPS2 or CTPS1. PMID 10064135, 7695960, 8365402, 932036. KEGG R00571; MetaNetX MNXR96944.
- ADP + CTP → ATP + CDP in the cytosol. MAR04028 (EC 2.7.4.6), encoded by NME1-NME2 or NME3 or NME4 or NME5 or NME7 or NME6 or NME1 or NME2. PMID 132087. Rhea 25240, 25237; KEGG R00570; MetaNetX MNXR101936. Closed in the default model.
- ATP + glutamine + H2O + UTP → ADP + CTP + glutamate + 2 H+ + Pi in the cytosol. MAR04194 (EC 6.3.4.2), encoded by CTPS2 or CTPS1. PMID 16820675, 932036. KEGG R00573; MetaNetX MNXR96945. Closed in the default model.
- H2O + UTP → H+ + PPi + UMP in the extracellular. MAR04211 (EC 3.6.1.19), encoded by ITPA. PMID 15652174, 16752921, 17095758. Rhea 29396, 29395; KEGG R00662; MetaNetX MNXR102055.
- 5,6-Dihydrouracil + NADP+ → H+ + NADPH + uracil in the cytosol. MAR04345 (EC 1.3.1.2), encoded by DPYD. PMID 15450176, 8429016. Rhea 18096, 18093; KEGG R00978; MetaNetX MNXR97814. Closed in the default model.
- 5,6-Dihydrouracil + H2O → 3-ureidopropionate + H+ in the cytosol. MAR04346 (EC 3.5.2.2), encoded by DPYSL2 or DPYSL3 or DPYS. PMID 2827580. KEGG R02269; MetaNetX MNXR97432. Closed in the default model.
- H+ + NADH + thymine → dihydrothymine + NAD+ in the cytosol. MAR04470 (EC 1.3.1.2), encoded by DPYD. PMID 1260500, 8615641. KEGG R01414; MetaNetX MNXR105323. Closed in the default model.
- dihydrothymine + H2O → 3-ureidoisobutyrate + H+ in the cytosol. MAR04736 (EC 3.5.2.2), encoded by DPYS. PMID 17065093. KEGG R03055; MetaNetX MNXR107917, MNXR97433. Closed in the default model.
- 3-ureidoisobutyrate + H+ + H2O → CO2 + D-3-amino-isobutanoate + NH3 in the cytosol. MAR04819 (EC 3.5.1.6), encoded by UPB1. PMID 10542323, 3678231. KEGG R04666; MetaNetX MNXR109033, MNXR96346. Closed in the default model.
- 3-ureidoisobutyrate + 2 H+ + H2O → CO2 + D-3-amino-isobutanoate + NH4+ in the cytosol. Beta-Ureidopropionase (D-3-Amino-Isobutanoate Forming) (EC 3.5.1.6), encoded by UPB1. PMID 11508704, 5773299. MetaNetX MNXR96346. Closed in the default model.
- H+ + NADH + thymine → dihydrothymine + NAD+ in the mitochondria. MAR04471 (EC 1.3.1.2), encoded by DPYD. PMID 1260500, 8615641. KEGG R01414; MetaNetX MNXR105323. Closed in the default model.
- H+ + NADPH + thymine → dihydrothymine + NADP+ in the cytosol. MAR04472 (EC 1.3.1.2), encoded by DPYD. PMID 15450176. KEGG R01415; MetaNetX MNXR106979, MNXR97815. Closed in the default model.
- orotidine-5-phosphate + PPi → orotate + PRPP in the cytosol. MAR04577 (EC 2.4.2.10), encoded by UMPS. PMID 6338005. KEGG R01870; MetaNetX MNXR102231. Closed in the default model.
- (S)-dihydroorotate [cytosol] + ubiquinone [mitochondria] ⇌ orotate [cytosol] + ubiquinol [mitochondria]. MAR04575 (EC 1.3.5.2, 1.3.1.14), encoded by DHODH. PMID 184741, 199900, 216313, 2540819, 3733756, 6186531, 7196415, 8925840, 9179295. KEGG R01869; MetaNetX MNXR97423, MNXR97424.
- (S)-dihydroorotate + H2O ⇌ H+ + N-carbamoyl-L-aspartate in the cytosol. MAR04608 (EC 3.5.2.3), encoded by CAD. PMID 2903106, 4831620. Rhea 24299, 24296; KEGG R01993; MetaNetX MNXR97428.
- dCTP + H2O → dUTP + NH3 in the cytosol. MAR04672 (EC 3.5.4.13), no gene assigned. KEGG R02325. Closed in the default model.
- dUTP + H2O → dUMP + H+ + PPi in the cytosol. DUTP Diphosphatase, no gene assigned. Rhea 10249, 10248; MetaNetX MNXR97822. Closed in the default model.
- thioredoxin + UTP → dUTP + H2O + oxidized thioredoxin in the nucleus. MAR06622 (EC 1.17.4.1), encoded by (RRM2B and TXN2 and RRM1 and RRM2) or (RRM2B and TXN and RRM1 and RRM2). PMID 6997299, 8483833. KEGG R02023.
- deoxyuridine + dGTP → dGDP + dUMP + H+ in the mitochondria. MAR06624 (EC 2.7.1.21), encoded by TK2. PMID 11812127. MetaNetX MNXR103518. Closed in the default model.
- 2-deoxy-D-ribose-1-phosphate + H2O → deoxyribose + Pi in the cytosol. MAR08072, no gene assigned. MetaNetX MNXR94795. Closed in the default model.
- cytosine + H2O → NH3 + uracil in the cytosol. MAR08637, no gene assigned. KEGG R00974; MetaNetX MNXR96928.
- H2O + dGTP ⇌ H+ + PPi + dGMP in the extracellular. 2-Deoxyguanosine 5-Triphosphate Pyrophosphohydrolase (EC 3.6.1.19), encoded by ITPA. PMID 15652174, 16752921, 17095758. Rhea 28365, 28362; MetaNetX MNXR102049.
- H2O + dTTP → H+ + Pi + dTDP in the extracellular. DTTP Nucleotidohydrolase (EC 3.6.1.39), encoded by ENTPD1 or ENTPD3 or ENTPD8. PMID 1320895, 6097526, 6297538. Rhea 19016, 19013; MetaNetX MNXR102048. Closed in the default model.
- H2O + dTDP → H+ + Pi + dTMP in the extracellular. DTDP Diphosphohydrolase (EC 3.6.1.5), encoded by ENTPD1 or ENTPD3 or ENTPD8. PMID 15652174, 16752921, 17095758. Rhea 64963, 64960; MetaNetX MNXR97807. Closed in the default model.

Genes: NME1-NME2, NME3, NME4, NME5, NME7, NME6, NME1, NME2, AGXT2, TXNRD2, TXNRD3, TXNRD1, UCK1, UCK2, NT5C2, NT5C1A, NT5C3A, NT5C, NT5E, NT5C3B, NT5C1B, NT5M, NT5C1B-RDH14, CMPK1, CTPS2, CTPS1, CAD, UMPS, ACP3, RBAK, ENTPD2, ENTPD1, ENTPD3, CANT1, ENTPD5, ENTPD8, ENTPD4, ENTPD6, ENPP3, NUDT14, ENPP1, FAM20B, FN3KRP, NOL9, FN3K, FGGY, PKM, PKLR, ITPA, UPRT, DPYD, DPYSL2, DPYSL3, DPYS, TYMP, PNP, DCK, AICDA, CDA, UPP2, UPP1, APOBEC4, DHODH, DTYMK, DUT, TYMS, UCKL1, UPB1, RRM2B, TXN2, RRM1, RRM2, TXN, TK1, TK2